Streptomycin biosynthesis in Gardnerella vaginalis
Subsystem of 2702.464 (emmamglass/bacterialvaginosis_interactions), a genome-scale metabolic model of Gardnerella vaginalis. It holds 3 reactions and 3 genes.
The model file names no subsystems; reactions are grouped by the subsystem or pathway that their identifiers have in BiGG, VMH, KEGG or MetaCyc, so a group may be only a fragment of its pathway.
Gene identifiers with a prefix, such as gva:HMPREF0424_1276, appear to be sequence matches in KEGG and can belong to other species.

- 6-O-phosphonato-alpha-D-glucopyranose => Inositol 3-phosphate in the cytosol. 1D-myo-inositol-3-phosphate lyase (isomerizing) (EC 5.5.1.4), encoded by gva:HMPREF0424_1276.
- H2O + Inositol 3-phosphate => Phosphate + L-Inositol in the cytosol. Myo-Inositol-1(Or 4)-Monophosphatase (EC 3.1.3.25), encoded by gva:HMPREF0424_0896.
- ATP + D-Glucose <=> ADP + H+ + D-glucose-6-phosphate in the cytosol. Hexokinase (EC 2.7.1.1, 2.7.1.2), encoded by gvh:HMPREF9231_0053.